One subsystem of Dermacoccus_nishinomiyaensis (opencobra/cobratoolbox), a genome-scale metabolic model of Dermacoccus nishinomiyaensis: 14 reactions and 9 genes.

- ATP + NAD+ -> H+ + NADP+ + ADP in the cytosol. NAD kinase (EC 2.7.1.23), encoded by g.244937.CDS.1300.
- NAD+ + dTTP -> H+ + NADP+ + dTDP in the cytosol. NAD kinase (dTTP) (EC 2.7.1.23), encoded by g.244937.CDS.1300.
- H2O + NAD+ -> H+ + ADPribose + Nicotinamide in the cytosol. NAD nucleosidase (EC 3.2.2.5, 3.2.2.6, 3.5.1.-), no gene assigned.
- H2O + Nicotinamide -> Ammonium + Nicotinate in the cytosol. nicotinamidase (EC 3.5.1.19), encoded by g.244937.CDS.2443.
- H+ + 5-Phospho-alpha-D-ribose 1-diphosphate + Nicotinate -> Diphosphate + Nicotinate D-ribonucleotide in the cytosol. NAPRTase (EC 2.4.2.11), encoded by g.244937.CDS.1864.
- H+ + ATP + Nicotinate D-ribonucleotide -> Diphosphate + Deamino-NAD+ in the cytosol. nicotinate-nucleotide adenylyltransferase (EC 2.7.7.1, 2.7.7.18), encoded by g.244937.CDS.1114 or g.244937.CDS.1114.
- Ammonium + ATP + Deamino-NAD+ -> H+ + NAD+ + AMP + Diphosphate in the cytosol. NAD synthase (nh3) (EC 6.3.1.5, 6.3.5.1), encoded by g.244937.CDS.1942.
- H2O + ATP + L-glutamine + Deamino-NAD+ -> H+ + L-glutamate(1-) + NAD+ + AMP + Diphosphate in the cytosol. NAD synthase (glutamine-hydrolysing) (EC 6.3.5.1), encoded by g.244937.CDS.1942.
- Nicotinate D-ribonucleotide + 5,6-Dimethylbenzimidazole -> H+ + Nicotinate + N1-(5-Phospho-alpha-D-ribosyl)-5,6-dimethylbenzimidazole in the cytosol. Nicotinate-nucleotide dimethylbenzimidazole phosphoribosyltransferase (EC 2.4.2.21), encoded by g.244937.CDS.1334.
- H+ + Nicotinate + alpha-D-Ribose 1-phosphate <-> phosphate + Nicotinate D-ribonucleoside in the cytosol. nucleotide phosphatase (EC 2.4.2.1), encoded by g.244937.CDS.2116.
- H2O + Nicotinate D-ribonucleotide -> phosphate + Nicotinate D-ribonucleoside in the cytosol. Nicotinate D-ribonucleotide phosphohydrolase (EC 3.1.3.-, 3.1.3.5), encoded by g.244937.CDS.81.
- phosphate + N-Ribosylnicotinamide <-> H+ + Nicotinamide + alpha-D-Ribose 1-phosphate in the cytosol. purine-nucleoside phosphorylase (EC 2.4.2, 2.4.2.1), encoded by g.244937.CDS.2116.
- H+ + ATP + NMN -> NAD+ + Diphosphate in the cytosol. nicotinamide-nucleotide adenylyltransferase (EC 2.7.7.1, 2.7.7.18), encoded by g.244937.CDS.1114.
- H+ + ADP + NMN -> ATP + N-Ribosylnicotinamide in the cytosol. NMN phosphatase, encoded by g.244937.CDS.1210.

Genes: g.244937.CDS.1300, g.244937.CDS.1942, g.244937.CDS.1864, g.244937.CDS.1114, g.244937.CDS.1210, g.244937.CDS.2443, g.244937.CDS.1334, g.244937.CDS.2116, g.244937.CDS.81

Subsystem: NAD metabolism